A KEGG organism pathway
Organism: Clostridium felsineum DSM 793 (Prokaryotes > Bacteria > Clostridia > Clostridium)
Genes are placed on KEGG's reference pathway by orthology. The organism may not use every step.

Interactions and regulation (reference wiring, genes placed by orthology):
* Key: -> activation, -| inhibition, => induced expression, =| repressed expression, --- binding, -+- dissociation, ..> indirect effect, -/- lost interaction, ... state change.
* ptsI -> ptsH (phosphorylation)
* ptsH -> glcB; nagP; CLAUR_022340 [scrA]; bglF_1 group (bglF_1, bglF_2, bglF_3, bglF_4); the complex of lacE + lacF_2; the complex of licC/gmuC_1/gmuC_2 + celA_1/chbB/celA_3 + gmuA/licA_1/licA_2; the complex of manZ_1/manZ_2 + sorA_1/sorA_2 + manX_2/manX_1/manX_3; the complex of ulaA + ulaC + ulaB; gamP (phosphorylation)
* glcB is linked to D-Glucose 6-phosphate (relation type not given)
* The complex of manZ_1/manZ_2 + sorA_1/sorA_2 + manX_2/manX_1/manX_3 is linked to D-Mannose 6-phosphate (relation type not given)
* gamP is linked to D-Glucose 6-phosphate (relation type not given)
* nagP is linked to N-Acetyl-D-glucosamine 6-phosphate (relation type not given)
* glcB is linked to Maltose 6'-phosphate/D-Glucose 6-phosphate (relation type not given)
* bglF_1 group is linked to Arbutin 6-phosphate/Salicin 6-phosphate (relation type not given)
* CLAUR_022340 [scrA] is linked to Sucrose 6-phosphate (relation type not given)
* glcB is linked to Arbutin 6-phosphate/Salicin 6-phosphate/6-Phospho-beta-D-glucosyl-(1,4)-D-glucose (relation type not given)
* glcB is linked to N-Acetylmuramic acid 6-phosphate (relation type not given)
* glcB is linked to alpha,alpha'-Trehalose 6-phosphate (relation type not given)
* The complex of lacE + lacF_2 is linked to Lactose 6'-phosphate (relation type not given)
* The complex of ulaA + ulaC + ulaB is linked to L-Ascorbate 6-phosphate (relation type not given)
* The complex of licC/gmuC_1/gmuC_2 + celA_1/chbB/celA_3 + gmuA/licA_1/licA_2 is linked to N,N'-Diacetylchitobiose 6'-phosphate/6-Phospho-beta-D-glucosyl-(1,4)-D-glucose (relation type not given)
* ptsH -> fruA_1 (phosphorylation)
* D-Glucose is linked to glcB (relation type not given)
* D-Mannose is linked to the complex of manZ_1/manZ_2 + sorA_1/sorA_2 + manX_2/manX_1/manX_3 (relation type not given)
* lacC_1 is linked to beta-D-Fructose 1,6-bisphosphate (relation type not given)
* N-Acetyl-D-glucosamine is linked to nagP (relation type not given)
* Maltose/D-Glucose is linked to glcB (relation type not given)
* D-Glucose/D-Glucoside is linked to gamP (relation type not given)
* Sucrose is linked to CLAUR_022340 [scrA] (relation type not given)
* Arbutin/Salicin is linked to bglF_1 group (relation type not given)
* Arbutin/Salicin/Cellobiose is linked to glcB (relation type not given)
* Nitrogen is linked to fruA_2 (relation type not given)
* alpha,alpha-Trehalose is linked to glcB (relation type not given)
* N-Acetylmuramate is linked to glcB (relation type not given)
* Lactose is linked to the complex of lacE + lacF_2 (relation type not given)
* Ascorbate is linked to the complex of ulaA + ulaC + ulaB (relation type not given)
* Cellobiose/Chitobiose is linked to the complex of licC/gmuC_1/gmuC_2 + celA_1/chbB/celA_3 + gmuA/licA_1/licA_2 (relation type not given)

Genes:
* ptsI (CLAUR_035820): Phosphoenolpyruvate-protein phosphotransferase [K08483; EC 2.7.3.9]
* ptsH (CLAUR_006830): Phosphocarrier protein HPr [K02784]
* gamP (CLAUR_018710): Putative PTS system glucosamine-specific EIICBA component [K20118; EC 2.7.1.199]
* glcB (CLAUR_019750): PTS system glucoside-specific EIICBA component [K02777; EC 2.7.1.-]
* nagP (CLAUR_010650): PTS system N-acetylglucosamine-specific EIICB component [K02804; EC 2.7.1.193]
* CLAUR_022340: hypothetical protein [K02810; EC 2.7.1.211]
* bglF_1 (CLAUR_002330): PTS system beta-glucoside-specific EIIBCA component [K02757; EC 2.7.1.-]
* bglF_2 (CLAUR_012260): PTS system beta-glucoside-specific EIIBCA component [K02757; EC 2.7.1.-]
* bglF_3 (CLAUR_016260): PTS system beta-glucoside-specific EIIBCA component [K02757; EC 2.7.1.-]
* bglF_4 (CLAUR_016330): PTS system beta-glucoside-specific EIIBCA component [K02757; EC 2.7.1.-]
* lacF_2 (CLAUR_036850): PTS system lactose-specific EIIA component [K02786; EC 2.7.1.207]
* lacE (CLAUR_036860): PTS system lactose-specific EIICB component [K02788; EC 2.7.1.207]
* gmuA (CLAUR_023180): PTS system oligo-beta-mannoside-specific EIIA component [K02759; EC 2.7.1.196, 2.7.1.205]
* licA_1 (CLAUR_045210): Lichenan-specific phosphotransferase enzyme IIA component [K02759; EC 2.7.1.196, 2.7.1.205]
* licA_2 (CLAUR_045800): Lichenan-specific phosphotransferase enzyme IIA component [K02759; EC 2.7.1.196, 2.7.1.205]
* celA_1 (CLAUR_023170): PTS system cellobiose-specific EIIB component [K02760; EC 2.7.1.196, 2.7.1.205]
* chbB (CLAUR_045190): PTS system N,N'-diacetylchitobiose-specific EIIB component [K02760; EC 2.7.1.196, 2.7.1.205]
* celA_3 (CLAUR_045780): PTS system cellobiose-specific EIIB component [K02760; EC 2.7.1.196, 2.7.1.205]
* licC (CLAUR_023150): Lichenan permease IIC component [K02761]
* gmuC_1 (CLAUR_045200): PTS system oligo-beta-mannoside-specific EIIC component [K02761]
* gmuC_2 (CLAUR_045790): PTS system oligo-beta-mannoside-specific EIIC component [K02761]
* manX_2 (CLAUR_022690): PTS system mannose-specific EIIAB component [K02793; EC 2.7.1.191]
* manX_1 (CLAUR_022680): PTS system mannose-specific EIIAB component [K02794; EC 2.7.1.191]
* manX_3 (CLAUR_028800): PTS system mannose-specific EIIAB component [K02794; EC 2.7.1.191]
* sorA_1 (CLAUR_022670): PTS system sorbose-specific EIIC component [K02795]
* sorA_2 (CLAUR_028810): PTS system sorbose-specific EIIC component [K02795]
* manZ_1 (CLAUR_022660): PTS system mannose-specific EIID component [K02796]
* manZ_2 (CLAUR_028820): PTS system mannose-specific EIID component [K02796]
* ulaC (CLAUR_022750): Ascorbate-specific PTS system EIIA component [K02821; EC 2.7.1.194]
* ulaB (CLAUR_022730): Ascorbate-specific PTS system EIIB component [K02822; EC 2.7.1.194]
* ulaA (CLAUR_022740): Ascorbate-specific PTS system EIIC component [K03475]
* fruA_1 (CLAUR_024990): PTS system fructose-specific EIIB'BC component [K02770; EC 2.7.1.202]
* lacC_1 (CLAUR_025010): Tagatose-6-phosphate kinase [K00882; EC 2.7.1.56]
* fruA_2 (CLAUR_025000): PTS system fructose-specific EIIABC component [K02806; EC 2.7.1.-]

This pathway is Phosphotransferase system (PTS) - Clostridium felsineum DSM 793.
KEGG pathway caun02060
Class: Environmental Information Processing > Membrane transport

The phosphoenolpyruvate (PEP)-dependent phosphotransferase system (PTS) is a major mechanism used by bacteria for uptake of carbohydrates, particularly hexoses, hexitols, and disaccharides, where the source of energy is from PEP. The PTS consists of two general components, enzyme I (EI) and histidine phosphocarrier protein (HPr), and of membrane-bound sugar specific permeases (enzymes II). Each enzyme II (EII) complex consists of one or two hydrophobic integral membrane domains (domains C and D) and two hydrophilic domains (domains A and B). EII complexes may exist as distinct proteins or as a single multidomain protein. The PTS catalyzes the uptake of carbohydrates and their conversion into their respective phosphoesters during transport. There are four successive phosphoryl transfers in the PTS. Initial autophosphorylation of EI, using PEP as a substrate, is followed by transfer of the phosphoryl group from EI to HPr. EIIA catalyzes the self-phosphoryl transfer from HPr after which the phosphoryl group is transferred to histidine or cysteine residues of EIIB. The sugar is transported through the membrane-bound EIIC and is phosphorylated by the appropriate sugar-specific EIIB.
